Beta oxidation of di-unsaturated fatty acids (n-6) (peroxisomal) in Homo sapiens
Subsystem of LIHC (SysBioChalmers/EnzymeConstrained_humanModels), a genome-scale metabolic model of Homo sapiens. It holds 19 reactions and 12 genes.

1. HMR_3301, EC 1.3.3.6
   linoleoyl-CoA + O2 -> H2O2 + trans,cis,cis-2,9,12-octadecatrienoyl-CoA  (peroxisome)
   Genes: ACOX3 or ACOX1
   Evidence: PMID 8973539, 10407780, 11356167

2. HMR_3302, EC 4.2.1.17
   H2O + trans,cis,cis-2,9,12-octadecatrienoyl-CoA -> (3S)-3-hydroxylinoleoyl-CoA  (peroxisome)
   Genes: HADHA and EHHADH and ECI1 and ECI2
   Evidence: PMID 9920399, 10407780, 7923814, 9568246

3. HMR_3304, EC 1.1.1.35, 1.1.1.211
   (3S)-3-hydroxylinoleoyl-CoA + NAD+ -> 3-oxolinoleoyl-CoA + H+ + NADH  (peroxisome)
   Genes: ACAA1 and EHHADH and HSD17B4
   Evidence: PMID 7846063

4. HMR_3305, EC 2.3.1.16
   3-oxolinoleoyl-CoA + CoA -> acetyl-CoA + cis,cis-palmito-7,10-dienoyl-CoA  (peroxisome)
   Genes: ACAA1 and MYO5B
   Evidence: PMID 10407780, 9920399, 7923814, 9568246

5. HMR_3306, EC 1.3.3.6
   cis,cis-palmito-7,10-dienoyl-CoA + O2 -> H2O2 + trans,cis,cis-2,7,10-hexadecatrienoyl-CoA  (peroxisome)
   Genes: ACOX3 or ACOX1
   Evidence: PMID 8973539, 10407780, 11356167

6. HMR_3307, EC 4.2.1.17
   H2O + trans,cis,cis-2,7,10-hexadecatrienoyl-CoA -> (3S)-3-hydroxy-cis,cis-palmito-7,10-dienoyl-CoA  (peroxisome)
   Genes: HADHA and EHHADH and ECI1 and ECI2
   Evidence: PMID 9920399, 9568246, 7923814, 10407780, 7775433

7. HMR_3309, EC 1.1.1.35, 1.1.1.211
   (3S)-3-hydroxy-cis,cis-palmito-7,10-dienoyl-CoA + NAD+ -> 3-oxo-cis,cis-7,10-hexadecadienoyl-CoA + H+ + NADH  (peroxisome)
   Genes: ACAA1 and EHHADH and HSD17B4
   Evidence: PMID 10407780, 7775433

8. HMR_3310, EC 2.3.1.16
   3-oxo-cis,cis-7,10-hexadecadienoyl-CoA + CoA -> acetyl-CoA + cis,cis-myristo-5,8-dienoyl-CoA  (peroxisome)
   Genes: ACAA1 and MYO5B
   Evidence: PMID 10407780, 9568246, 7923814, 9920399, 7775433

9. HMR_3311, EC 1.3.3.6
   cis,cis-myristo-5,8-dienoyl-CoA + O2 -> H2O2 + trans-2-cis,cis-5,8-tetradecatrienoyl-CoA  (peroxisome)
   Genes: ACOX3 or ACOX1
   Evidence: PMID 8973539, 10407780, 11356167

10. HMR_3312, EC 4.2.1.17
   H2O + trans-2-cis,cis-5,8-tetradecatrienoyl-CoA -> 3(S)-hydroxy-(5Z,8Z)-tetradecadienoyl-CoA  (peroxisome)
   Genes: HADHA and EHHADH and ECI1 and ECI2
   Evidence: PMID 9920399, 10407780, 7923814, 9568246

11. HMR_3314, EC 1.1.1.35, 1.1.1.211
   3(S)-hydroxy-(5Z,8Z)-tetradecadienoyl-CoA + NAD+ -> 3-oxo-cis,cis-5,8-tetradecadienoyl-CoA + H+ + NADH  (peroxisome)
   Genes: ACAA1 and EHHADH and HSD17B4
   Evidence: PMID 11451959

12. HMR_3315, EC 2.3.1.16
   3-oxo-cis,cis-5,8-tetradecadienoyl-CoA + CoA -> acetyl-CoA + cis,cis-3,6-dodecadienoyl-CoA  (peroxisome)
   Genes: ACAA1 and MYO5B
   Evidence: PMID 10407780, 9920399, 7923814, 9568246

13. HMR_3316, EC 5.3.3.8
   cis,cis-3,6-dodecadienoyl-CoA + O2 -> H2O2 + trans,cis-lauro-2,6-dienoyl-CoA  (peroxisome)
   Genes: HADHA and EHHADH and ECI1 and ECI2
   Evidence: PMID 10407780

14. HMR_3317, EC 4.2.1.17
   H2O + trans,cis-lauro-2,6-dienoyl-CoA -> (3S)-3-hydroxydodec-cis-6-enoyl-CoA  (peroxisome)
   Genes: HADHA and EHHADH and ECI1 and ECI2
   Evidence: PMID 9920399, 10407780, 7923814, 9568246

15. HMR_3319, EC 1.1.1.35, 1.1.1.211
   (3S)-3-hydroxydodec-cis-6-enoyl-CoA + NAD+ -> 3-oxolaur-6-cis-enoyl-CoA + H+ + NADH  (peroxisome)
   Genes: ACAA1 and EHHADH and HSD17B4

16. HMR_3320, EC 2.3.1.16
   3-oxolaur-6-cis-enoyl-CoA + CoA -> 4-cis-decenoyl-CoA + acetyl-CoA  (peroxisome)
   Genes: ACAA1 and MYO5B
   Evidence: PMID 7923814, 9920399, 10407780, 9568246

17. Acyl Coenzyme A Oxidase, EC 1.3.3.6
   4-cis-decenoyl-CoA -> 2-trans-4-cis-decadienoyl-CoA + 2 H+  (peroxisome)
   Genes: ACOX3 or ACOX1
   Evidence: PMID 8973539, 10407780, 11356167

18. 2, 4-Dienoyl Coenzyme A Reductase (NADPH), EC 1.3.1.34
   2-trans-4-cis-decadienoyl-CoA + NAD+ -> H+ + NADH + trans-3-decenoyl-CoA  (peroxisome)
   Genes: DECR1 or DECR2 or ENSG00000274296
   Evidence: PMID 7775433, 11356164

19. HMR_3323, EC 5.3.3.8
   (2E)-decenoyl-CoA <-> trans-3-decenoyl-CoA  (peroxisome)
   Genes: HADHA and EHHADH and ECI1 and ECI2